One subsystem of Mada85 (Talon-Jost/SynCom), a genome-scale metabolic model of an organism or community that the file does not name: 8 reactions and 6 genes.

- H2O + 2 ATP + L-Glutamine + H2CO3 -> Phosphate + 2 H+ + 2 ADP + L-Glutamate + Carbamoylphosphate in the cytosol. hydrogen-carbonate:L-glutamine amido-ligase (ADP-forming, carbamate-phosphorylating) (EC 6.3.5.5, 2.7.2.9), encoded by gnl_DSMZ_unitig_0_quiver_consensus_1835016_1831717 and gnl_DSMZ_unitig_0_quiver_consensus_1836146_1835043.
- Carbamoylphosphate + L-Aspartate <-> Phosphate + H+ + N-Carbamoyl-L-aspartate in the cytosol. Carbamoyl-phosphate:L-aspartate carbamoyltransferase (EC 2.1.3.2), no gene assigned.
- H2O + S-Dihydroorotate <-> H+ + N-Carbamoyl-L-aspartate in the cytosol. (S)-Dihydroorotate amidohydrolase (EC 3.5.2.3), encoded by gnl_DSMZ_unitig_0_quiver_consensus_1837354_1836197.
- NH3 + 2 ATP + H2CO3 -> Phosphate + 2 H+ + 2 ADP + Carbamoylphosphate in the cytosol. rxn07456 (EC 6.3.5.5, 2.7.2.9), encoded by gnl_DSMZ_unitig_0_quiver_consensus_1835016_1831717 and gnl_DSMZ_unitig_0_quiver_consensus_1836146_1835043.
- S-Dihydroorotate + Ubiquinone-8 -> Orotate + Ubiquinol-8 in the cytosol. (S)-dihydroorotate:quinone oxidoreductase (EC 1.3.98.1, 1.3.3.1), encoded by gnl_DSMZ_unitig_0_quiver_consensus_1830773_1829853.
- PRPP + Orotate -> PPi + H+ + Orotidylic acid in the cytosol. Orotidine-5'-phosphate:diphosphate phospho-alpha-D-ribosyl-transferase (EC 2.4.2.10), encoded by gnl_DSMZ_unitig_0_quiver_consensus_2990389_2989841.
- H+ + Orotidylic acid -> CO2 + UMP in the cytosol. orotidine-5'-phosphate carboxy-lyase (UMP-forming) (EC 4.1.1.23), encoded by gnl_DSMZ_unitig_0_quiver_consensus_1829775_1828954.
- PRPP + 5-FU -> PPi + 5-Fluorouridine monophosphate in the cytosol. 5-fluorouridine monophosphate:diphosphate phospho-alpha-D-ribosyl-transferase (EC 2.4.2.10), encoded by gnl_DSMZ_unitig_0_quiver_consensus_2990389_2989841.

Subsystem: UMP biosynthesis I